# Microbial metabolism in diverse environments - Chitinophaga horti (part 2 of 2)
KEGG pathway chor01120
Organism: Chitinophaga horti (Prokaryotes > Bacteria > Bacteroidota > Chitinophaga)
The steps and any description are KEGG's general ones. This genome's genes are matched to them by orthology.
Only part of this genome's gene assignments is listed here.

## Further reactions
- Glycolate <=> Glyoxylate. Glycolate + NAD+ <=> Glyoxylate + NADH + H+ (R00717, EC 1.1.1.26, 1.1.1.29). Catalysed by glyoxylate reductase: MKQ68_09565; glycerate dehydrogenase: MKQ68_01190.
- Succinate <=> Succinyl-CoA. Succinyl-CoA + Acetate <=> Acetyl-CoA + Succinate (R10343, EC 2.8.3.18). Catalysed by succinyl-CoA:acetate CoA-transferase: MKQ68_09655.
- Pyruvate <=> Phosphoenolpyruvate. ATP + Pyruvate <=> ADP + Phosphoenolpyruvate (R00200, EC 2.7.1.40). Catalysed by pyruvate kinase: pyk (MKQ68_14615).
- Pyruvate <=> Acetyl-CoA. Pyruvate + CoA + NAD+ <=> Acetyl-CoA + CO2 + NADH + H+ (R00209, EC 1.2.1.104). Catalysed by pyruvate dehydrogenase E1 component subunit alpha: pdhA (MKQ68_08515); pyruvate dehydrogenase E1 component subunit beta: MKQ68_14730; dihydrolipoyl dehydrogenase: lpdA (MKQ68_03855); pyruvate dehydrogenase E2 component (dihydrolipoyllysine-residue acetyltransferase): MKQ68_18235.
- Succinate semialdehyde <=> Succinate. Succinate semialdehyde + NAD+ + H2O <=> Succinate + NADH + H+ (R00713, EC 1.2.1.16). Catalysed by succinate-semialdehyde dehydrogenase / glutarate-semialdehyde dehydrogenase: MKQ68_14625.
- Succinate semialdehyde <=> Succinate. Succinate semialdehyde + NADP+ + H2O <=> Succinate + NADPH + H+ (R00714, EC 1.2.1.16, 1.2.1.79). Catalysed by succinate-semialdehyde dehydrogenase / glutarate-semialdehyde dehydrogenase: MKQ68_14625.
- (S)-3-Hydroxybutanoyl-CoA <=> Acetoacetyl-CoA. (S)-3-Hydroxybutanoyl-CoA + NADP+ <=> Acetoacetyl-CoA + NADPH + H+ (R01976, EC 1.1.1.157). Catalysed by 3-hydroxybutyryl-CoA dehydrogenase: MKQ68_02680, MKQ68_21945, MKQ68_23345.
- L-Glutamate <=> L-Glutamine. 2 L-Glutamate + NADP+ <=> L-Glutamine + 2-Oxoglutarate + NADPH + H+ (R00114, EC 1.4.1.13). Catalysed by glutamate synthase (NADPH) large chain: gltB; glutamate synthase (NADPH) small chain: MKQ68_22585.
- L-Glutamate <=> 2-Oxoglutarate. L-Glutamate + NAD+ + H2O <=> 2-Oxoglutarate + Ammonia + NADH + H+ (R00243, EC 1.4.1.3). Catalysed by glutamate dehydrogenase (NAD(P)+): MKQ68_00620.
- 2-Oxoglutarate <=> Succinyl-CoA. 2-Oxoglutarate + CoA + NAD+ <=> Succinyl-CoA + CO2 + NADH + H+ (R08549, EC 1.2.1.105). Catalysed by 2-oxoglutarate dehydrogenase E1 component: MKQ68_17175; dihydrolipoyl dehydrogenase: lpdA; 2-oxoglutarate dehydrogenase E2 component (dihydrolipoamide succinyltransferase): MKQ68_14560, odhB (MKQ68_17170).
- L-Glutamate <=> L-Glutamyl-tRNA(Glu). tRNA(Glu) + L-Glutamate + ATP <=> L-Glutamyl-tRNA(Glu) + Diphosphate + AMP (R05578, EC 6.1.1.17). Catalysed by glutamyl-tRNA synthetase: gltX (MKQ68_24235).
- L-Glutamyl-tRNA(Glu) <=> (S)-4-Amino-5-oxopentanoate. L-Glutamyl-tRNA(Glu) + NADPH + H+ <=> (S)-4-Amino-5-oxopentanoate + tRNA(Glu) + NADP+ (R04109, EC 1.2.1.70). Catalysed by glutamyl-tRNA reductase: hemA (MKQ68_02565).
- (S)-4-Amino-5-oxopentanoate <=> 5-Aminolevulinate. 5-Aminolevulinate <=> (S)-4-Amino-5-oxopentanoate (R02272, EC 5.4.3.8). Catalysed by glutamate-1-semialdehyde 2,1-aminomutase: hemL (MKQ68_02530).
- 5-Aminolevulinate <=> Porphobilinogen. 2 5-Aminolevulinate <=> Porphobilinogen + 2 H2O (R00036, EC 4.2.1.24). Catalysed by porphobilinogen synthase: hemB (MKQ68_02535).
- Porphobilinogen <=> Hydroxymethylbilane. 4 Porphobilinogen + H2O <=> Hydroxymethylbilane + 4 Ammonia (R00084, EC 2.5.1.61). Catalysed by hydroxymethylbilane synthase: hemC (MKQ68_02560).
- Hydroxymethylbilane <=> Uroporphyrinogen III. Hydroxymethylbilane <=> Uroporphyrinogen III + H2O (R03165, EC 4.2.1.75). Catalysed by uroporphyrinogen-III synthase: MKQ68_02555, MKQ68_23455.
- Uroporphyrinogen III <=> Precorrin 2. 2 S-Adenosyl-L-methionine + Uroporphyrinogen III <=> 2 S-Adenosyl-L-homocysteine + Precorrin 2 (R03194, EC 2.1.1.107). Catalysed by uroporphyrin-III C-methyltransferase: cobA (MKQ68_16360), cobA (MKQ68_25165).
- 3-Phospho-D-glycerate <=> 3-Phosphonooxypyruvate. 3-Phospho-D-glycerate + NAD+ <=> 3-Phosphonooxypyruvate + NADH + H+ (R01513, EC 1.1.1.95). Catalysed by D-3-phosphoglycerate dehydrogenase / 2-oxoglutarate reductase: serA (MKQ68_08800), MKQ68_24630.
- D-Glyceraldehyde 3-phosphate <=> 3-Phospho-D-glycerate. D-Glyceraldehyde 3-phosphate + NADP+ + H2O <=> 3-Phospho-D-glycerate + NADPH + H+ (R01058, EC 1.2.1.9). Catalysed by glyceraldehyde-3-phosphate dehydrogenase (NADP+): MKQ68_24825.
- Glycerone phosphate <=> Methylglyoxal. Glycerone phosphate <=> Methylglyoxal + Orthophosphate (R01016, EC 4.2.3.3). Catalysed by methylglyoxal synthase: MKQ68_22760.
- D-Ribose 5-phosphate <=> 5-Phospho-alpha-D-ribose 1-diphosphate. ATP + D-Ribose 5-phosphate <=> AMP + 5-Phospho-alpha-D-ribose 1-diphosphate (R01049, EC 2.7.6.1). Catalysed by ribose-phosphate pyrophosphokinase: MKQ68_00665, prs (MKQ68_24050).
- L-Serine <=> O-Acetyl-L-serine. L-Serine + Acetyl-CoA <=> O-Acetyl-L-serine + CoA (R00586, EC 2.3.1.30). Catalysed by serine O-acetyltransferase: MKQ68_14715.
- L-Serine <=> 5,10-Methylenetetrahydromethanopterin. L-Serine + 5,6,7,8-Tetrahydromethanopterin <=> 5,10-Methylenetetrahydromethanopterin + Glycine + H2O (R09099, EC 2.1.2.1). Catalysed by glycine hydroxymethyltransferase: MKQ68_18635.
- 2-Phospho-D-glycerate <=> 3-Phospho-D-glycerate (R01518, EC 5.4.2.12). Catalysed by 2,3-bisphosphoglycerate-independent phosphoglycerate mutase: gpmI (MKQ68_23505).
- alpha-D-Glucose 6-phosphate <=> beta-D-Fructose 6-phosphate (R02740, EC 5.3.1.9). Catalysed by glucose-6-phosphate isomerase: pgi.
- Homogentisate <=> 4-Maleylacetoacetate. Homogentisate + Oxygen <=> 4-Maleylacetoacetate (R02519, EC 1.13.11.5). Catalysed by homogentisate 1,2-dioxygenase: MKQ68_06475.
- 4-Hydroxybenzoate <=> Phenol. 4-Hydroxybenzoate <=> Phenol + CO2 (R01238, EC 4.1.1.61). Catalysed by flavin prenyltransferase: MKQ68_14500.
- Toluene <=> o-Cresol. Toluene + Oxygen + NADH + H+ <=> o-Cresol + NAD+ + H2O (R03560, EC 1.14.13.243). Catalysed by phenol/toluene 2-monooxygenase (NADH) P5/A5: MKQ68_23840.
- o-Cresol <=> 2,3-Dihydroxytoluene. o-Cresol + Oxygen + NADH + H+ <=> 2,3-Dihydroxytoluene + NAD+ + H2O (R03608, EC 1.14.13.243). Catalysed by phenol/toluene 2-monooxygenase (NADH) P5/A5: MKQ68_23840.
- D-Gluconic acid <=> 6-Phospho-D-gluconate. ATP + D-Gluconic acid <=> ADP + 6-Phospho-D-gluconate (R01737, EC 2.7.1.12). Catalysed by gluconokinase: MKQ68_22870.
- 2-Dehydro-3-deoxy-D-gluconate <=> (4S)-4,6-Dihydroxy-2,5-dioxohexanoate. 2-Dehydro-3-deoxy-D-gluconate + NAD+ <=> (4S)-4,6-Dihydroxy-2,5-dioxohexanoate + NADH + H+ (R01542, EC 1.1.1.127). Catalysed by 2-dehydro-3-deoxy-D-gluconate 5-dehydrogenase: MKQ68_17105.
- L-Aspartate 4-semialdehyde <=> (2S,4S)-4-Hydroxy-2,3,4,5-tetrahydrodipicolinate. L-Aspartate 4-semialdehyde + Pyruvate <=> (2S,4S)-4-Hydroxy-2,3,4,5-tetrahydrodipicolinate + H2O (R10147, EC 4.3.3.7). Catalysed by 4-hydroxy-tetrahydrodipicolinate synthase: MKQ68_12215, dapA (MKQ68_16450).
- 3-Hydroxypimeloyl-CoA <=> 3-Oxopimeloyl-CoA. 3-Hydroxypimeloyl-CoA + NAD+ <=> 3-Oxopimeloyl-CoA + NADH + H+ (R05305, EC 1.1.1.35). Catalysed by 3-hydroxyacyl-CoA dehydrogenase: MKQ68_18140.
- 3-Oxopimeloyl-CoA <=> Glutaryl-CoA. 3-Oxopimeloyl-CoA + CoA <=> Glutaryl-CoA + Acetyl-CoA (R05586, EC 2.3.1.16). Catalysed by acetyl-CoA acyltransferase: MKQ68_18345.
- Xanthine <=> Urate. Xanthine + NAD+ + H2O <=> Urate + NADH + H+ (R02103, EC 1.17.1.4). Catalysed by xanthine dehydrogenase YagR molybdenum-binding subunit: MKQ68_07490, MKQ68_12195; xanthine dehydrogenase YagS FAD-binding subunit: MKQ68_07495, MKQ68_12200; xanthine dehydrogenase YagT iron-sulfur-binding subunit: MKQ68_12205.
- Urea <=> HCO3- + Ammonia. Urea + 2 H2O <=> HCO3- + 2 Ammonia (R13420, EC 3.5.1.5). Catalysed by urease subunit alpha: ureC (MKQ68_17810); urease subunit beta: ureB (MKQ68_17805); urease subunit gamma: ureA (MKQ68_17800).
- Ammonia <=> L-Glutamine. ATP + L-Glutamate + Ammonia <=> ADP + Orthophosphate + L-Glutamine (R00253, EC 6.3.1.2). Catalysed by glutamine synthetase: MKQ68_01265.
- 3'-Phosphoadenylyl sulfate <=> Adenylyl sulfate. 3'-Phosphoadenylyl sulfate + H2O <=> Adenylyl sulfate + Orthophosphate (R00508, EC 3.1.3.7). Catalysed by bifunctional oligoribonuclease and PAP phosphatase NrnA: MKQ68_08590.
- O-Succinyl-L-homoserine + Hydrogen sulfide <=> L-Homocysteine + Succinate (R01288, EC 2.5.1.-). Catalysed by O-succinylhomoserine sulfhydrylase: MKQ68_08935.
- UDP-glucose <=> UDP-glucuronate. UDP-glucose + H2O + 2 NAD+ <=> UDP-glucuronate + 2 NADH + 2 H+ (R00286, EC 1.1.1.22). Catalysed by UDPglucose 6-dehydrogenase: MKQ68_00570.
- O-Phospho-L-serine <=> L-Serine. O-Phospho-L-serine + H2O <=> L-Serine + Orthophosphate (R00582, EC 3.1.3.3). Catalysed by phosphoserine phosphatase: MKQ68_10305, MKQ68_14675.
- (R)-Lactate <=> Pyruvate. (R)-Lactate + NAD+ <=> Pyruvate + NADH + H+ (R00704, EC 1.1.1.28). Catalysed by D-lactate dehydrogenase: MKQ68_25280.
- Ethanol <=> Acetaldehyde. Ethanol + NADP+ <=> Acetaldehyde + NADPH + H+ (R00746, EC 1.1.1.2). Catalysed by alcohol dehydrogenase (NADP+): MKQ68_11045.
- D-Fructose 1-phosphate <=> Glycerone phosphate. D-Fructose 1-phosphate <=> Glycerone phosphate + D-Glyceraldehyde (R02568, EC 4.1.2.13). Catalysed by fructose-bisphosphate aldolase, class II: fbaA.
- D-Glucose 1-phosphate <=> alpha-D-Glucose. D-Glucose 1-phosphate + H2O <=> alpha-D-Glucose + Orthophosphate (R00947, EC 3.1.3.10). Catalysed by glucose-1-phosphatase: MKQ68_21810.
- alpha-D-Glucose <=> beta-D-Glucose (R01602, EC 5.1.3.3). Catalysed by aldose 1-epimerase: MKQ68_02355, MKQ68_20855.
- beta-D-Glucose <=> D-Glucono-1,5-lactone. beta-D-Glucose + NAD+ <=> D-Glucono-1,5-lactone + NADH + H+ (R01520, EC 1.1.1.47). Catalysed by glucose 1-dehydrogenase: MKQ68_13055.
- D-Glucono-1,5-lactone <=> D-Gluconic acid. D-Glucono-1,5-lactone + H2O <=> D-Gluconic acid (R01519, EC 3.1.1.17). Catalysed by gluconolactonase: MKQ68_19830.
- beta-D-Glucose <=> D-Glucono-1,5-lactone. beta-D-Glucose + NADP+ <=> D-Glucono-1,5-lactone + NADPH + H+ (R01521, EC 1.1.1.47). Catalysed by glucose 1-dehydrogenase: MKQ68_13055.
- beta-D-Glucose <=> beta-D-Glucose 6-phosphate. ATP + beta-D-Glucose <=> ADP + beta-D-Glucose 6-phosphate (R01600, EC 2.7.1.2). Catalysed by glucokinase: MKQ68_16065.
- beta-D-Glucose <=> beta-D-Glucose 6-phosphate. Polyphosphate + beta-D-Glucose <=> Polyphosphate + beta-D-Glucose 6-phosphate (R02187, EC 2.7.1.63). Catalysed by polyphosphate glucokinase: MKQ68_05545.
- alpha-D-Glucose <=> alpha-D-Glucose 6-phosphate. ATP + alpha-D-Glucose <=> ADP + alpha-D-Glucose 6-phosphate (R01786, EC 2.7.1.2). Catalysed by glucokinase: MKQ68_16065.
- alpha-D-Glucose <=> alpha-D-Glucose 6-phosphate. Polyphosphate + alpha-D-Glucose <=> Polyphosphate + alpha-D-Glucose 6-phosphate (R02189, EC 2.7.1.63). Catalysed by polyphosphate glucokinase: MKQ68_05545.
- D-Glucose 1-phosphate <=> alpha-D-Glucose 6-phosphate (R00959, EC 5.4.2.2). Catalysed by phosphoglucomutase: MKQ68_13245.
- Benzoyl phosphate <=> Benzoate. Benzoyl phosphate + H2O <=> Benzoate + Orthophosphate (R01421, EC 3.6.1.7). Catalysed by acylphosphatase: MKQ68_04140.
- D-Glucuronate <=> D-Fructuronate (R01482, EC 5.3.1.12). Catalysed by glucuronate isomerase: uxaC.
- Pyridoxamine <=> Pyridoxal. Pyridoxamine + H2O + Oxygen <=> Pyridoxal + Ammonia + Hydrogen peroxide (R01710, EC 1.4.3.5). Catalysed by pyridoxamine 5'-phosphate oxidase: pdxH (MKQ68_23080).
- Pyridoxine <=> Pyridoxal. Pyridoxine + Oxygen <=> Pyridoxal + Hydrogen peroxide (R01711, EC 1.4.3.5). Catalysed by pyridoxamine 5'-phosphate oxidase: pdxH.
- L-Homoserine <=> O-Phospho-L-homoserine. ATP + L-Homoserine <=> ADP + O-Phospho-L-homoserine (R01771, EC 2.7.1.39). Catalysed by homoserine kinase: MKQ68_06465.
- O-Phospho-L-homoserine <=> L-Threonine. O-Phospho-L-homoserine + H2O <=> L-Threonine + Orthophosphate (R01466, EC 4.2.3.1). Catalysed by threonine synthase: thrC (MKQ68_06460).
- L-Threonine <=> Glycine. L-Threonine <=> Glycine + Acetaldehyde (R00751, EC 4.1.2.48). Catalysed by threonine aldolase: ltaE (MKQ68_03965).
- L-Homoserine <=> L-Aspartate 4-semialdehyde. L-Homoserine + NAD+ <=> L-Aspartate 4-semialdehyde + NADH + H+ (R01773, EC 1.1.1.3). Catalysed by homoserine dehydrogenase: MKQ68_15735; bifunctional aspartokinase / homoserine dehydrogenase 1: thrA.
- L-Homoserine <=> L-Aspartate 4-semialdehyde. L-Homoserine + NADP+ <=> L-Aspartate 4-semialdehyde + NADPH + H+ (R01775, EC 1.1.1.3). Catalysed by homoserine dehydrogenase: MKQ68_15735; bifunctional aspartokinase / homoserine dehydrogenase 1: thrA.
- L-Homoserine <=> O-Succinyl-L-homoserine. Succinyl-CoA + L-Homoserine <=> CoA + O-Succinyl-L-homoserine (R01777, EC 2.3.1.46). Catalysed by homoserine O-acetyltransferase/O-succinyltransferase: metX (MKQ68_08945).
- Pectin <=> Pectate. Pectin + n H2O <=> n Methanol + Pectate (R02362, EC 3.1.1.11). Catalysed by pectinesterase: MKQ68_07135, MKQ68_10235.
- L-Rhamnose <=> L-Rhamnulose (R02437, EC 5.3.1.14). Catalysed by L-rhamnose isomerase / sugar isomerase: MKQ68_09475.
- epsilon-Caprolactone <=> 6-Hydroxyhexanoic acid. epsilon-Caprolactone + H2O <=> 6-Hydroxyhexanoic acid (R03751, EC 3.1.1.17). Catalysed by gluconolactonase: MKQ68_19830.
- LL-2,6-Diaminoheptanedioate <=> meso-2,6-Diaminoheptanedioate (R02735, EC 5.1.1.7). Catalysed by diaminopimelate epimerase: dapF (MKQ68_12340).
- meso-2,6-Diaminoheptanedioate <=> L-Lysine. meso-2,6-Diaminoheptanedioate <=> L-Lysine + CO2 (R00451, EC 4.1.1.20). Catalysed by diaminopimelate decarboxylase: lysA (MKQ68_25095).
- D-Allose 6-phosphate <=> D-Allulose 6-phosphate (R09030, EC 5.3.1.6). Catalysed by ribose 5-phosphate isomerase B: rpiB.
- 3-Hydroxy-3-(4-methylpent-3-en-1-yl)glutaryl-CoA <=> 7-Methyl-3-oxo-6-octenoyl-CoA. 3-Hydroxy-3-(4-methylpent-3-en-1-yl)glutaryl-CoA <=> 7-Methyl-3-oxo-6-octenoyl-CoA + Acetate (R08090, EC 4.1.3.4). Catalysed by hydroxymethylglutaryl-CoA lyase: MKQ68_04715.
- 7-Methyl-3-oxo-6-octenoyl-CoA <=> 5-Methylhex-4-enoyl-CoA + Acetyl-CoA. 7-Methyl-3-oxo-6-octenoyl-CoA + CoA <=> 5-Methylhex-4-enoyl-CoA + Acetyl-CoA (R08091, EC 2.3.1.16). Catalysed by acetyl-CoA acyltransferase: MKQ68_18345.
- (2E)-5-Methylhexa-2,4-dienoyl-CoA <=> 3-Hydroxy-5-methylhex-4-enoyl-CoA. (2E)-5-Methylhexa-2,4-dienoyl-CoA + H2O <=> 3-Hydroxy-5-methylhex-4-enoyl-CoA (R08093, EC 4.2.1.17). Catalysed by enoyl-CoA hydratase: MKQ68_03740.
- 5-Methyl-3-oxo-4-hexenoyl-CoA <=> 3-Methylcrotonyl-CoA. 5-Methyl-3-oxo-4-hexenoyl-CoA + CoA <=> 3-Methylcrotonyl-CoA + Acetyl-CoA (R08095, EC 2.3.1.16). Catalysed by acetyl-CoA acyltransferase: MKQ68_18345.
- O-Phospho-L-serine <=> 3-Phosphonooxypyruvate. O-Phospho-L-serine + 2-Oxoglutarate <=> 3-Phosphonooxypyruvate + L-Glutamate (R04173, EC 2.6.1.52). Catalysed by phosphoserine aminotransferase: serC (MKQ68_19730).
- 2,3,4,5-Tetrahydrodipicolinate <=> (2S,4S)-4-Hydroxy-2,3,4,5-tetrahydrodipicolinate. 2,3,4,5-Tetrahydrodipicolinate + NAD+ + H2O <=> (2S,4S)-4-Hydroxy-2,3,4,5-tetrahydrodipicolinate + NADH + H+ (R04198, EC 1.17.1.8). Catalysed by 4-hydroxy-tetrahydrodipicolinate reductase: dapB (MKQ68_15450).
- 2,3,4,5-Tetrahydrodipicolinate <=> (2S,4S)-4-Hydroxy-2,3,4,5-tetrahydrodipicolinate. 2,3,4,5-Tetrahydrodipicolinate + NADP+ + H2O <=> (2S,4S)-4-Hydroxy-2,3,4,5-tetrahydrodipicolinate + NADPH + H+ (R04199, EC 1.17.1.8). Catalysed by 4-hydroxy-tetrahydrodipicolinate reductase: dapB.
- Protoanemonin <=> cis-Acetylacrylate. Protoanemonin + H2O <=> cis-Acetylacrylate (R05510, EC 3.1.1.45). Catalysed by carboxymethylenebutenolidase: MKQ68_02740.
- 2,3,4,5-Tetrahydrodipicolinate <=> N-Succinyl-2-L-amino-6-oxoheptanedioate. Succinyl-CoA + 2,3,4,5-Tetrahydrodipicolinate + H2O <=> CoA + N-Succinyl-2-L-amino-6-oxoheptanedioate (R04365, EC 2.3.1.117). Catalysed by 2,3,4,5-tetrahydropyridine-2,6-dicarboxylate N-succinyltransferase: MKQ68_13565.
- N-Succinyl-LL-2,6-diaminoheptanedioate <=> N-Succinyl-2-L-amino-6-oxoheptanedioate. N-Succinyl-LL-2,6-diaminoheptanedioate + 2-Oxoglutarate <=> N-Succinyl-2-L-amino-6-oxoheptanedioate + L-Glutamate (R04475, EC 2.6.1.17). Catalysed by acetylornithine/N-succinyldiaminopimelate aminotransferase: MKQ68_16020.
- cis-4-Carboxymethylenebut-2-en-4-olide <=> 2-Maleylacetate. cis-4-Carboxymethylenebut-2-en-4-olide + H2O <=> 2-Maleylacetate (R03893, EC 3.1.1.45). Catalysed by carboxymethylenebutenolidase: MKQ68_02740.
- Chloroacetaldehyde <=> Chloroacetic acid. Chloroacetaldehyde + NAD+ + H2O <=> Chloroacetic acid + NADH + H+ (R05286, EC 1.2.1.3). Catalysed by aldehyde dehydrogenase (NAD+): MKQ68_00750.
- Chloroacetic acid <=> Glycolate. Chloroacetic acid + H2O <=> Glycolate + Hydrochloric acid (R05287, EC 3.8.1.2). Catalysed by 2-haloacid dehalogenase: MKQ68_02795.
- trans-3-Chloroallyl aldehyde <=> trans-3-Chloroacrylic acid. trans-3-Chloroallyl aldehyde + H2O <=> trans-3-Chloroacrylic acid + 2 H+ (R05237, EC 1.2.1.3). Catalysed by aldehyde dehydrogenase (NAD+): MKQ68_00750.
- cis-3-Chloroallyl aldehyde <=> cis-3-Chloroacrylic acid. cis-3-Chloroallyl aldehyde + H2O <=> cis-3-Chloroacrylic acid + 2 H+ (R05238, EC 1.2.1.3). Catalysed by aldehyde dehydrogenase (NAD+): MKQ68_00750.
- Benzoylacetyl-CoA <=> Benzoyl-CoA. Benzoylacetyl-CoA + CoA <=> Benzoyl-CoA + Acetyl-CoA (R05506, EC 2.3.1.16). Catalysed by acetyl-CoA acyltransferase: MKQ68_18345.
- cis-2-Chloro-4-carboxymethylenebut-2-en-1,4-olide <=> 2-Chloromaleylacetate. cis-2-Chloro-4-carboxymethylenebut-2-en-1,4-olide + H2O <=> 2-Chloromaleylacetate (R05511, EC 3.1.1.45). Catalysed by carboxymethylenebutenolidase: MKQ68_02740.
- trans-4-Carboxymethylenebut-2-en-4-olide <=> 2-Maleylacetate. trans-4-Carboxymethylenebut-2-en-4-olide + H2O <=> 2-Maleylacetate (R06838, EC 3.1.1.45). Catalysed by carboxymethylenebutenolidase: MKQ68_02740.
- D-Mannonate <=> 2-Dehydro-3-deoxy-D-gluconate. D-Mannonate <=> 2-Dehydro-3-deoxy-D-gluconate + H2O (R05606, EC 4.2.1.8). Catalysed by mannonate dehydratase: uxuA (MKQ68_16475), uxuA (MKQ68_17430).
- 2,5-Dichloro-carboxymethylenebut-2-en-4-olide <=> 2,5-Dichloro-4-oxohex-2-enedioate. 2,5-Dichloro-carboxymethylenebut-2-en-4-olide + H2O <=> 2,5-Dichloro-4-oxohex-2-enedioate (R06835, EC 3.1.1.45). Catalysed by carboxymethylenebutenolidase: MKQ68_02740.
- 5-Fluoromuconolactone <=> 2-Maleylacetate. 5-Fluoromuconolactone + H2O <=> 2-Maleylacetate + Hydrofluoric acid (R08120, EC 3.1.1.45). Catalysed by carboxymethylenebutenolidase: MKQ68_02740.
- 4-Fluoromuconolactone <=> 2-Maleylacetate. 4-Fluoromuconolactone + H2O <=> 2-Maleylacetate + Hydrofluoric acid (R08121, EC 3.1.1.45). Catalysed by carboxymethylenebutenolidase: MKQ68_02740.
- L-Fucose <=> L-Fucono-1,5-lactone. L-Fucose + NAD+ <=> L-Fucono-1,5-lactone + NADH + H+ (R08926, EC 1.1.1.122). Catalysed by D-threo-aldose 1-dehydrogenase: MKQ68_12290.
- L-Fucono-1,5-lactone <=> L-Fuconate. L-Fucono-1,5-lactone + H2O <=> L-Fuconate (R10689, EC 3.1.1.120). Catalysed by L-fucono-1,5-lactonase: MKQ68_10650, MKQ68_15635.
- 2,3,5-Trichlorodienelactone <=> 2,3,5-Trichloromaleylacetate. 2,3,5-Trichlorodienelactone + H2O <=> 2,3,5-Trichloromaleylacetate (R09136, EC 3.1.1.45). Catalysed by carboxymethylenebutenolidase: MKQ68_02740.
- 3-Chloro-2-methyldienelactone <=> 3-Chloro-2-methylmaleylacetate. 3-Chloro-2-methyldienelactone + H2O <=> 3-Chloro-2-methylmaleylacetate (R09220, EC 3.1.1.45). Catalysed by carboxymethylenebutenolidase: MKQ68_02740.
- 2-Chloro-5-methyl-cis-dienelactone <=> 2-Chloro-5-methylmaleylacetate. 2-Chloro-5-methyl-cis-dienelactone + H2O <=> 2-Chloro-5-methylmaleylacetate (R09222, EC 3.1.1.45). Catalysed by carboxymethylenebutenolidase: MKQ68_02740.
- beta-L-Fucopyranose <=> L-Fucono-1,5-lactone. beta-L-Fucopyranose + NADP+ <=> L-Fucono-1,5-lactone + NADPH + H+ (R13105, EC 1.1.1.435). Catalysed by L-fucose dehydrogenase: MKQ68_15630.
- 3,24-Dioxocholest-4-en-26-oyl-CoA <=> 3-Oxochol-4-en-24-oyl-CoA. 3,24-Dioxocholest-4-en-26-oyl-CoA + CoA <=> 3-Oxochol-4-en-24-oyl-CoA + Propanoyl-CoA (R13467, EC 2.3.1.16). Catalysed by acetyl-CoA acyltransferase: MKQ68_18345.
- 3,22-Dioxochol-4-en-24-oyl-CoA <=> 3-Oxopregnene-20-carboxyl-CoA. 3,22-Dioxochol-4-en-24-oyl-CoA + CoA <=> 3-Oxopregnene-20-carboxyl-CoA + Acetyl-CoA (R13471, EC 2.3.1.16). Catalysed by acetyl-CoA acyltransferase: MKQ68_18345.
- 3-[(3aS,4S,5R,7aS)-5-Hydroxy-7a-methyl-1-oxooctahydro-1H-inden-4-yl]-3-oxopropanoyl-CoA <=> (3aS,4S,5R,7aS)-5-Hydroxy-7a-methyl-1-oxooctahydro-1H-indene-4-carboxyl-CoA + Acetyl-CoA. 3-[(3aS,4S,5R,7aS)-5-Hydroxy-7a-methyl-1-oxooctahydro-1H-inden-4-yl]-3-oxopropanoyl-CoA + CoA <=> (3aS,4S,5R,7aS)-5-Hydroxy-7a-methyl-1-oxooctahydro-1H-indene-4-carboxyl-CoA + Acetyl-CoA (R13479, EC 2.3.1.16). Catalysed by acetyl-CoA acyltransferase: MKQ68_18345.
- 9-Carboxy-6-methyl-3,7-dioxononanoyl-CoA <=> 7-Carboxy-4-methyl-5-oxoheptanoyl-CoA. 9-Carboxy-6-methyl-3,7-dioxononanoyl-CoA + CoA <=> 7-Carboxy-4-methyl-5-oxoheptanoyl-CoA + Acetyl-CoA (R13483, EC 2.3.1.16). Catalysed by acetyl-CoA acyltransferase: MKQ68_18345.

## Other genes on the map
- kduI (MKQ68_17115): 5-dehydro-4-deoxy-D-glucuronate isomerase [K01815; EC 5.3.1.17]
- MKQ68_07885: cupin domain-containing protein [K26933; EC 4.2.99.25]
- MKQ68_17010: cupin domain-containing protein [K26933; EC 4.2.99.25]

## Modules complete in this genome
- Pentose phosphate pathway (Pentose phosphate cycle) (M00004)
- Pentose phosphate pathway, oxidative phase, glucose-6P => ribulose-5P (M00006)
- Pentose phosphate pathway, non-oxidative phase, fructose-6P => ribose-5P (M00007)
- CAM (Crassulacean acid metabolism), dark (M00168)

## Related pathways
- Glycolysis / Gluconeogenesis; Citrate cycle (TCA cycle); Pentose phosphate pathway; Fructose and mannose metabolism; Ascorbate and aldarate metabolism; Purine metabolism; Glycine, serine and threonine metabolism; Lysine biosynthesis; Lysine degradation; Tyrosine metabolism; Phenylalanine metabolism; Chlorocyclohexane and chlorobenzene degradation; Benzoate degradation; Fluorobenzoate degradation; Inositol phosphate metabolism; Pyruvate metabolism; Toluene degradation; Chloroalkane and chloroalkene degradation; Aminobenzoate degradation; Glyoxylate and dicarboxylate metabolism; Methane metabolism; Carbon fixation by Calvin cycle; Other carbon fixation pathways; Vitamin B6 metabolism; Nicotinate and nicotinamide metabolism; Pinene, camphor and geraniol degradation; Nitrogen metabolism; Sulfur metabolism; Caprolactam degradation
